A KEGG organism pathway
Organism: Candidatus Planktophila limnetica (Prokaryotes > Bacteria > Actinomycetota > Planktophila)
Derived from the reference map by orthology, which does not show that the pathway is active here.

[Reaction sequence 1]
(1) UMP <=> UDP. ATP + UMP <=> ADP + UDP (R00158, EC 2.7.4.22). Catalysed by uridylate kinase: PHILAsVB114_02325.
(2) UDP <=> UTP. ATP + UDP <=> ADP + UTP (R00156, EC 2.7.4.6). Catalysed by nucleoside-diphosphate kinase: PHILAsVB114_02185.
(3) UTP => CTP. ATP + UTP + Ammonia <=> ADP + Orthophosphate + CTP (R00571, EC 6.3.4.2). Catalysed by CTP synthase: PHILAsVB114_03635. Alternatively: ATP + UTP + L-Glutamine + H2O <=> ADP + Orthophosphate + CTP + L-Glutamate (R00573, EC 6.3.4.2). Catalysed by CTP synthase: PHILAsVB114_03635.
(4) CTP <=> CDP. ATP + CDP <=> ADP + CTP (R00570, EC 2.7.4.6). Catalysed by nucleoside-diphosphate kinase: PHILAsVB114_02185.

[Reaction sequence 2]
(1) L-Aspartate => Iminoaspartate. L-Aspartate + Oxygen <=> Iminoaspartate + Hydrogen peroxide (R00481, EC 1.4.3.16). Catalysed by L-aspartate oxidase: PHILAsVB114_06495.
(2) Iminoaspartate => Quinolinate. Quinolinate + 2 H2O + Orthophosphate <=> Iminoaspartate + Glycerone phosphate (R04292, EC 2.5.1.72). Catalysed by quinolinate synthase: PHILAsVB114_02985.
(3) Quinolinate => Nicotinate D-ribonucleotide. Nicotinate D-ribonucleotide + Diphosphate + CO2 <=> Quinolinate + 5-Phospho-alpha-D-ribose 1-diphosphate (R03348, EC 2.4.2.19). Catalysed by nicotinate-nucleotide pyrophosphorylase (carboxylating): PHILAsVB114_06490.
(4) Nicotinate D-ribonucleotide => Deamino-NAD+. ATP + Nicotinate D-ribonucleotide <=> Diphosphate + Deamino-NAD+ (R03005, EC 2.7.7.18). Catalysed by nicotinate-nucleotide adenylyltransferase: PHILAsVB114_05175.
(5) Deamino-NAD+ => NAD+. ATP + Deamino-NAD+ + L-Glutamine + H2O <=> AMP + Diphosphate + NAD+ + L-Glutamate (R00257, EC 6.3.5.1). Catalysed by NAD+ synthase (glutamine-hydrolysing): PHILAsVB114_05425.

[Reaction sequence 3]
(1) Pantothenate => D-4'-Phosphopantothenate. ATP + Pantothenate <=> ADP + D-4'-Phosphopantothenate (R03018, EC 2.7.1.33). Catalysed by type III pantothenate kinase: PHILAsVB114_06485.
(2) D-4'-Phosphopantothenate => (R)-4'-Phosphopantothenoyl-L-cysteine. CTP + D-4'-Phosphopantothenate + L-Cysteine <=> CMP + Diphosphate + (R)-4'-Phosphopantothenoyl-L-cysteine (R04231, EC 6.3.2.5). Catalysed by phosphopantothenoylcysteine decarboxylase / phosphopantothenate---cysteine ligase: PHILAsVB114_03335.
(3) (R)-4'-Phosphopantothenoyl-L-cysteine => Pantetheine 4'-phosphate. (R)-4'-Phosphopantothenoyl-L-cysteine <=> Pantetheine 4'-phosphate + CO2 (R03269, EC 4.1.1.36). Catalysed by phosphopantothenoylcysteine decarboxylase / phosphopantothenate---cysteine ligase: PHILAsVB114_03335.
(4) Pantetheine 4'-phosphate => Dephospho-CoA. ATP + Pantetheine 4'-phosphate <=> Diphosphate + Dephospho-CoA (R03035, EC 2.7.7.3). Catalysed by pantetheine-phosphate adenylyltransferase: PHILAsVB114_02605.
(5) Dephospho-CoA => CoA. ATP + Dephospho-CoA <=> ADP + CoA (R00130, EC 2.7.1.24). Catalysed by dephospho-CoA kinase: PHILAsVB114_03890.

[Reaction sequence 4]
(1) IMP => N6-(1,2-Dicarboxyethyl)-AMP. GTP + IMP + L-Aspartate <=> GDP + Orthophosphate + N6-(1,2-Dicarboxyethyl)-AMP (R01135, EC 6.3.4.4). Catalysed by adenylosuccinate synthase: PHILAsVB114_00405.
(2) N6-(1,2-Dicarboxyethyl)-AMP => AMP. N6-(1,2-Dicarboxyethyl)-AMP <=> Fumarate + AMP (R01083, EC 4.3.2.2). Catalysed by adenylosuccinate lyase: PHILAsVB114_00415.
(3) AMP => ADP. ATP + AMP <=> 2 ADP (R00127, EC 2.7.4.3). Catalysed by adenylate kinase: PHILAsVB114_01310.
(4) ADP => ATP. ATP + NDP <=> ADP + Nucleoside triphosphate (R00331, EC 2.7.4.6). Catalysed by nucleoside-diphosphate kinase: PHILAsVB114_02185.

[Reaction sequence 5]
(1) Tetrahydrofolate => 5,10-Methylenetetrahydrofolate. 5,10-Methylenetetrahydrofolate + Glycine + H2O <=> Tetrahydrofolate + L-Serine (R00945, EC 2.1.2.1). Catalysed by glycine hydroxymethyltransferase: PHILAsVB114_05790.
(2) 5,10-Methylenetetrahydrofolate <=> 5,10-Methenyltetrahydrofolate. 5,10-Methylenetetrahydrofolate + NADP+ <=> 5,10-Methenyltetrahydrofolate + NADPH (R01220, EC 1.5.1.5). Catalysed by methylenetetrahydrofolate dehydrogenase (NADP+) / methenyltetrahydrofolate cyclohydrolase: PHILAsVB114_01520.
(3) 5,10-Methenyltetrahydrofolate <=> 10-Formyltetrahydrofolate. 5,10-Methenyltetrahydrofolate + H2O <=> 10-Formyltetrahydrofolate + H+ (R01655, EC 3.5.4.9). Catalysed by methylenetetrahydrofolate dehydrogenase (NADP+) / methenyltetrahydrofolate cyclohydrolase: PHILAsVB114_01520.
(4) 10-Formyltetrahydrofolate => Tetrahydrofolate. Tetrahydrofolate + Formate + ATP <=> ADP + Orthophosphate + 10-Formyltetrahydrofolate (R00943, EC 6.3.4.3). Catalysed by formate--tetrahydrofolate ligase: PHILAsVB114_04915.

[Reaction sequence 6]
(1) Octanoyl-[acp] => [Lipoyl-carrier protein E2]-N6-octanoyl-L-lysine. Octanoyl-[acp] + Lipoyl-carrier protein E2 <=> [Lipoyl-carrier protein E2]-N6-octanoyl-L-lysine + Acyl-carrier protein (R12427, EC 2.3.1.181). Catalysed by lipoyl(octanoyl) transferase: PHILAsVB114_02935.
(2) [Lipoyl-carrier protein E2]-N6-octanoyl-L-lysine => Enzyme N6-(dihydrolipoyl)lysine. [Lipoyl-carrier protein E2]-N6-octanoyl-L-lysine + [Fe-S] cluster scaffold protein carrying a [4Fe-4S]2+ cluster + 2 S-Adenosyl-L-methionine + 2 Reduced [2Fe-2S] ferredoxin + 8 H+ <=> Enzyme N6-(dihydrolipoyl)lysine + [Fe-S] cluster scaffold protein + 2 Hydrogen sulfide + 4 Fe2+ + 2 L-Methionine + 2 5'-Deoxyadenosine + 2 Oxidized [2Fe-2S] ferredoxin (R12423, EC 2.8.1.8). Catalysed by lipoyl synthase: PHILAsVB114_02930.
(3) From the substrate of step 1: Octanoyl-[acp] => [Glycine cleavage system H]-N6-octanoyl-L-lysine. Octanoyl-[acp] + Glycine cleavage system H <=> [Glycine cleavage system H]-N6-octanoyl-L-lysine + Acyl-carrier protein (R12428, EC 2.3.1.181). Catalysed by lipoyl(octanoyl) transferase: PHILAsVB114_02935.
(4) [Glycine cleavage system H]-N6-octanoyl-L-lysine => Dihydrolipoylprotein. [Glycine cleavage system H]-N6-octanoyl-L-lysine + [Fe-S] cluster scaffold protein carrying a [4Fe-4S]2+ cluster + 2 S-Adenosyl-L-methionine + 2 Reduced [2Fe-2S] ferredoxin + 8 H+ <=> Dihydrolipoylprotein + [Fe-S] cluster scaffold protein + 2 Hydrogen sulfide + 4 Fe2+ + 2 L-Methionine + 2 5'-Deoxyadenosine + 2 Oxidized [2Fe-2S] ferredoxin (R12424, EC 2.8.1.8). Catalysed by lipoyl synthase: PHILAsVB114_02930.

[Reaction sequence 7 (genes listed for only part of it)]
(1) GTP => 2,5-Diamino-6-(5-phospho-D-ribosylamino)pyrimidin-4(3H)-one. GTP + 4 H2O <=> Formate + 2,5-Diamino-6-(5-phospho-D-ribosylamino)pyrimidin-4(3H)-one + 2 Orthophosphate (R00425, EC 3.5.4.25). Catalysed by 3,4-dihydroxy 2-butanone 4-phosphate synthase / GTP cyclohydrolase II: PHILAsVB114_04420.
(2) 2,5-Diamino-6-(5-phospho-D-ribosylamino)pyrimidin-4(3H)-one => 5-Amino-6-(5'-phosphoribosylamino)uracil. 2,5-Diamino-6-(5-phospho-D-ribosylamino)pyrimidin-4(3H)-one + H2O <=> 5-Amino-6-(5'-phosphoribosylamino)uracil + Ammonia (R03459, EC 3.5.4.26). Catalysed by diaminohydroxyphosphoribosylaminopyrimidine deaminase / 5-amino-6-(5-phosphoribosylamino)uracil reductase: PHILAsVB114_04430.
(3) 5-Amino-6-(5'-phosphoribosylamino)uracil => 5-Amino-6-(5'-phospho-D-ribitylamino)uracil. 5-Amino-6-(5'-phospho-D-ribitylamino)uracil + NADP+ <=> 5-Amino-6-(5'-phosphoribosylamino)uracil + NADPH + H+ (R03458, EC 1.1.1.193). Catalysed by diaminohydroxyphosphoribosylaminopyrimidine deaminase / 5-amino-6-(5-phosphoribosylamino)uracil reductase: PHILAsVB114_04430.
(4) 5-Amino-6-(5'-phospho-D-ribitylamino)uracil => 5-Amino-6-(1-D-ribitylamino)uracil. Reaction R07280. No gene is listed for this step.
(5) New starting compound: D-Ribulose 5-phosphate => L-3,4-Dihydroxybutan-2-one 4-phosphate. D-Ribulose 5-phosphate <=> L-3,4-Dihydroxybutan-2-one 4-phosphate + Formate (R07281, EC 4.1.99.12). Catalysed by 3,4-dihydroxy 2-butanone 4-phosphate synthase / GTP cyclohydrolase II: PHILAsVB114_04420.
(6) 5-Amino-6-(1-D-ribitylamino)uracil + L-3,4-Dihydroxybutan-2-one 4-phosphate => 6,7-Dimethyl-8-(D-ribityl)lumazine. 5-Amino-6-(1-D-ribitylamino)uracil + L-3,4-Dihydroxybutan-2-one 4-phosphate <=> 6,7-Dimethyl-8-(D-ribityl)lumazine + 2 H2O + Orthophosphate (R04457, EC 2.5.1.78). Catalysed by 6,7-dimethyl-8-ribityllumazine synthase: PHILAsVB114_04415.
(7) 6,7-Dimethyl-8-(D-ribityl)lumazine => Riboflavin. 2 6,7-Dimethyl-8-(D-ribityl)lumazine <=> Riboflavin + 5-Amino-6-(1-D-ribitylamino)uracil (R00066, EC 2.5.1.9). Catalysed by riboflavin synthase: PHILAsVB114_04425.
(8) Riboflavin => FMN. ATP + Riboflavin <=> ADP + FMN (R00549, EC 2.7.1.26). Catalysed by riboflavin kinase / FMN adenylyltransferase: PHILAsVB114_02445.
(9) FMN => FAD. ATP + FMN <=> Diphosphate + FAD (R00161, EC 2.7.7.2). Catalysed by riboflavin kinase / FMN adenylyltransferase: PHILAsVB114_02445.

[Reaction sequence 8 (genes listed for only part of it)]
(1) Chorismate <=> Isochorismate (R01717, EC 5.4.4.2). Catalysed by menaquinone-specific isochorismate synthase: PHILAsVB114_06350.
(2) Isochorismate => 2-Succinyl-5-enolpyruvyl-6-hydroxy-3-cyclohexene-1-carboxylate. Isochorismate + 2-Oxoglutarate <=> 2-Succinyl-5-enolpyruvyl-6-hydroxy-3-cyclohexene-1-carboxylate + CO2 (R08165, EC 2.2.1.9). Catalysed by 2-succinyl-5-enolpyruvyl-6-hydroxy-3-cyclohexene-1-carboxylate synthase: PHILAsVB114_06355.
(3) 2-Succinyl-5-enolpyruvyl-6-hydroxy-3-cyclohexene-1-carboxylate => (1R,6R)-6-Hydroxy-2-succinylcyclohexa-2,4-diene-1-carboxylate. Reaction R08166. No gene is listed for this step.
(4) (1R,6R)-6-Hydroxy-2-succinylcyclohexa-2,4-diene-1-carboxylate => 2-Succinylbenzoate. 2-Succinylbenzoate + H2O <=> (1R,6R)-6-Hydroxy-2-succinylcyclohexa-2,4-diene-1-carboxylate (R04031, EC 4.2.1.113). Catalysed by o-succinylbenzoate synthase: PHILAsVB114_06360.
(5) 2-Succinylbenzoate => 2-Succinylbenzoyl-CoA. ATP + 2-Succinylbenzoate + CoA <=> AMP + Diphosphate + 2-Succinylbenzoyl-CoA (R04030, EC 6.2.1.26). Catalysed by o-succinylbenzoate---CoA ligase: PHILAsVB114_06370.
(6) 2-Succinylbenzoyl-CoA => 1,4-Dihydroxy-2-naphthoyl-CoA. 2-Succinylbenzoyl-CoA <=> 1,4-Dihydroxy-2-naphthoyl-CoA + H2O (R07263, EC 4.1.3.36). Catalysed by naphthoate synthase: PHILAsVB114_06365.
(7) 1,4-Dihydroxy-2-naphthoyl-CoA => 1,4-Dihydroxy-2-naphthoate. Reaction R07262. No gene is listed for this step.
(8) 1,4-Dihydroxy-2-naphthoate + all-trans-Polyprenyl diphosphate => Demethylmenaquinol. all-trans-Polyprenyl diphosphate + 1,4-Dihydroxy-2-naphthoate <=> Demethylmenaquinol + Diphosphate + CO2 (R10757, EC 2.5.1.74). Catalysed by 1,4-dihydroxy-2-naphthoate polyprenyltransferase: PHILAsVB114_06375.
(9) Demethylmenaquinol => Menaquinol. Demethylmenaquinol + S-Adenosyl-L-methionine <=> Menaquinol + S-Adenosyl-L-homocysteine (R09736, EC 2.1.1.163). Catalysed by demethylmenaquinone methyltransferase / 2-methoxy-6-polyprenyl-1,4-benzoquinol methylase: PHILAsVB114_06340.

[Reaction sequence 9 (genes listed for only part of it)]
(1) Cob(II)yrinate a,c diamide => Adenosyl cobyrinate a,c diamide. 2 ATP + 2 Cob(II)yrinate a,c diamide + [Reduced NADPH---hemoprotein reductase] <=> 2 Triphosphate + 2 Adenosyl cobyrinate a,c diamide + [Oxidized NADPH---hemoprotein reductase] (R12184, EC 2.5.1.17). Catalysed by cob(I)alamin adenosyltransferase: PHILAsVB114_05720.
(2) Adenosyl cobyrinate a,c diamide => Adenosyl cobyrinate hexaamide. Reaction R05225. No gene is listed for this step.
(3) Adenosyl cobyrinate hexaamide => Adenosyl cobinamide. Reaction R07302. No gene is listed for this step.
(4) Adenosyl cobinamide => Adenosyl cobinamide phosphate. Adenosyl cobinamide + ATP <=> Adenosyl cobinamide phosphate + ADP (R05221, EC 2.7.1.156). Catalysed by adenosylcobinamide kinase / adenosylcobinamide-phosphate guanylyltransferase: PHILAsVB114_00525. Alternatively: Adenosyl cobinamide + GTP <=> Adenosyl cobinamide phosphate + GDP (R06558, EC 2.7.1.156). Catalysed by adenosylcobinamide kinase / adenosylcobinamide-phosphate guanylyltransferase: PHILAsVB114_00525.
(5) Adenosyl cobinamide phosphate => Adenosine-GDP-cobinamide. Adenosyl cobinamide phosphate + GTP <=> Adenosine-GDP-cobinamide + Diphosphate (R05222, EC 2.7.7.62). Catalysed by adenosylcobinamide kinase / adenosylcobinamide-phosphate guanylyltransferase: PHILAsVB114_00525.
(6) New starting compound: Dimethylbenzimidazole => N1-(5-Phospho-alpha-D-ribosyl)-5,6-dimethylbenzimidazole. Nicotinate D-ribonucleotide + Dimethylbenzimidazole <=> Nicotinate + N1-(5-Phospho-alpha-D-ribosyl)-5,6-dimethylbenzimidazole + H+ (R04148, EC 2.4.2.21). Catalysed by nicotinate-nucleotide--dimethylbenzimidazole phosphoribosyltransferase: PHILAsVB114_00535.
(7) N1-(5-Phospho-alpha-D-ribosyl)-5,6-dimethylbenzimidazole => alpha-Ribazole. N1-(5-Phospho-alpha-D-ribosyl)-5,6-dimethylbenzimidazole + H2O <=> alpha-Ribazole + Orthophosphate (R04594, EC 3.1.3.73). Catalysed by ribonuclease H / adenosylcobalamin/alpha-ribazole phosphatase: PHILAsVB114_05645.
(8) Adenosine-GDP-cobinamide + alpha-Ribazole => Cobamide coenzyme. Cobamide coenzyme + GMP <=> Adenosine-GDP-cobinamide + alpha-Ribazole (R05223, EC 2.7.8.26). Catalysed by adenosylcobinamide-GDP ribazoletransferase: PHILAsVB114_00530.

[Reaction sequence 10]
(1) L-Glutamine => Carbamoyl phosphate. 2 ATP + L-Glutamine + HCO3- + H2O <=> 2 ADP + Orthophosphate + L-Glutamate + Carbamoyl phosphate (R00575, EC 6.3.5.5). Catalysed by carbamoyl-phosphate synthase large subunit: PHILAsVB114_03305; carbamoyl-phosphate synthase small subunit: PHILAsVB114_03300.
(2) Carbamoyl phosphate => N-Carbamoyl-L-aspartate. Carbamoyl phosphate + L-Aspartate <=> Orthophosphate + N-Carbamoyl-L-aspartate (R01397, EC 2.1.3.2). Catalysed by aspartate carbamoyltransferase catalytic subunit: PHILAsVB114_03290.
(3) N-Carbamoyl-L-aspartate => (S)-Dihydroorotate. (S)-Dihydroorotate + H2O <=> N-Carbamoyl-L-aspartate (R01993, EC 3.5.2.3). Catalysed by dihydroorotase: PHILAsVB114_03295.
(4) (S)-Dihydroorotate => Orotate. (S)-Dihydroorotate + NAD+ <=> Orotate + H+ + NADH (R01869, EC 1.3.1.14). Catalysed by dihydroorotate dehydrogenase electron transfer subunit: PHILAsVB114_03310; dihydroorotate dehydrogenase (NAD+) catalytic subunit: PHILAsVB114_03315.
(5) Orotate + 5-Phospho-alpha-D-ribose 1-diphosphate => Orotidine 5'-phosphate. Orotidine 5'-phosphate + Diphosphate <=> Orotate + 5-Phospho-alpha-D-ribose 1-diphosphate (R01870, EC 2.4.2.10). Catalysed by orotate phosphoribosyltransferase: PHILAsVB114_06705.
(6) Orotidine 5'-phosphate => UMP. Orotidine 5'-phosphate <=> UMP + CO2 (R00965, EC 4.1.1.23). Catalysed by orotidine-5'-phosphate decarboxylase: PHILAsVB114_03320.

[Reaction sequence 11 (genes listed for only part of it)]
(1) L-Tryptophan => L-Formylkynurenine. L-Tryptophan + Oxygen <=> L-Formylkynurenine (R00678, EC 1.13.11.11). Catalysed by tryptophan 2,3-dioxygenase: PHILAsVB114_00270.
(2) L-Formylkynurenine => L-Kynurenine. Reaction R01959. No gene is listed for this step.
(3) L-Kynurenine => 3-Hydroxy-L-kynurenine. Reaction R01960. No gene is listed for this step.
(4) 3-Hydroxy-L-kynurenine => 3-Hydroxyanthranilate. 3-Hydroxy-L-kynurenine + H2O <=> 3-Hydroxyanthranilate + L-Alanine (R02668, EC 3.7.1.3). Catalysed by kynureninase: PHILAsVB114_00275.
(5) 3-Hydroxyanthranilate => 2-Amino-3-carboxymuconate semialdehyde. Reaction R02665. No gene is listed for this step.
(6) 2-Amino-3-carboxymuconate semialdehyde => Quinolinate. Quinolinate + H2O <=> 2-Amino-3-carboxymuconate semialdehyde (R04293). Non-enzymatic.
(7) Quinolinate => Nicotinate D-ribonucleotide. Reaction R03348 (PHILAsVB114_06490), as in step 3 of reaction sequence 2.
(8) Nicotinate D-ribonucleotide => Deamino-NAD+. Reaction R03005 (PHILAsVB114_05175), as in step 4 of reaction sequence 2.
(9) Deamino-NAD+ => NAD+. Reaction R00257 (PHILAsVB114_05425), as in step 5 of reaction sequence 2.

[Reaction sequence 12 (genes listed for only part of it)]
(1) GTP => (8S)-3',8-Cyclo-7,8-dihydroguanosine 5'-triphosphate. GTP + S-Adenosyl-L-methionine + Reduced acceptor <=> (8S)-3',8-Cyclo-7,8-dihydroguanosine 5'-triphosphate + 5'-Deoxyadenosine + L-Methionine + Acceptor (R09394, EC 4.1.99.22). Catalysed by GTP 3',8-cyclase: PHILAsVB114_05585.
(2) (8S)-3',8-Cyclo-7,8-dihydroguanosine 5'-triphosphate => Precursor Z. (8S)-3',8-Cyclo-7,8-dihydroguanosine 5'-triphosphate + H2O <=> Precursor Z + Diphosphate (R11372, EC 4.6.1.17). Catalysed by cyclic pyranopterin monophosphate synthase: PHILAsVB114_05600.
(3) Precursor Z => Molybdopterin. Precursor Z + 2 Thiocarboxy-[sulfur-carrier protein] <=> Molybdopterin + 2 Sulfur-carrier protein (R09395, EC 2.8.1.12). Catalysed by molybdopterin synthase catalytic subunit: PHILAsVB114_05590.
(4) Molybdopterin => Adenylated molybdopterin. Reaction R09726. No gene is listed for this step.
(5) Adenylated molybdopterin => Molybdoenzyme molybdenum cofactor. Adenylated molybdopterin + Molybdate <=> Molybdoenzyme molybdenum cofactor + AMP + H2O (R09735, EC 2.10.1.1). Catalysed by molybdopterin molybdotransferase: PHILAsVB114_00895, PHILAsVB114_06210.

[Reaction sequence 13 (genes listed for only part of it)]
(1) L-Valine <=> 3-Methyl-2-oxobutanoic acid. L-Valine + 2-Oxoglutarate <=> 3-Methyl-2-oxobutanoic acid + L-Glutamate (R01214, EC 2.6.1.42). Catalysed by branched-chain amino acid aminotransferase: PHILAsVB114_02300, PHILAsVB114_03110.
(2) 3-Methyl-2-oxobutanoic acid => 2-Dehydropantoate. 5,10-Methylenetetrahydrofolate + 3-Methyl-2-oxobutanoic acid + H2O <=> Tetrahydrofolate + 2-Dehydropantoate (R01226, EC 2.1.2.11). Catalysed by 3-methyl-2-oxobutanoate hydroxymethyltransferase: PHILAsVB114_05430.
(3) 2-Dehydropantoate => (R)-Pantoate. Reaction R02472. No gene is listed for this step.
(4) New starting compound: L-Aspartate => beta-Alanine. Reaction R00489. No gene is listed for this step.
(5) (R)-Pantoate + beta-Alanine => Pantothenate. ATP + (R)-Pantoate + beta-Alanine <=> AMP + Diphosphate + Pantothenate (R02473, EC 6.3.2.1). Catalysed by pantoate--beta-alanine ligase: PHILAsVB114_06500.

[Further reactions]
L-Glutamate => L-Glutamyl-tRNA(Glu). tRNA(Glu) + L-Glutamate + ATP <=> L-Glutamyl-tRNA(Glu) + Diphosphate + AMP (R05578, EC 6.1.1.17). Catalysed by glutamyl-tRNA synthetase: PHILAsVB114_05060.
(S)-4-Amino-5-oxopentanoate => 5-Aminolevulinate. 5-Aminolevulinate <=> (S)-4-Amino-5-oxopentanoate (R02272, EC 5.4.3.8). Catalysed by glutamate-1-semialdehyde 2,1-aminomutase: PHILAsVB114_00255, PHILAsVB114_00615.
Malonyl-[acp] methyl ester => 3-Ketoglutaryl-[acp] methyl ester. Malonyl-[acp] methyl ester + Malonyl-[acyl-carrier protein] <=> 3-Ketoglutaryl-[acp] methyl ester + CO2 + Acyl-carrier protein (R10115, EC 2.3.1.179). Catalysed by 3-oxoacyl-[acyl-carrier-protein] synthase II: PHILAsVB114_05235.
3-Ketoglutaryl-[acp] methyl ester => 3-Hydroxyglutaryl-[acp] methyl ester. 3-Ketoglutaryl-[acp] methyl ester + NADPH + H+ <=> 3-Hydroxyglutaryl-[acp] methyl ester + NADP+ (R10116, EC 1.1.1.100). Catalysed by 3-oxoacyl-[acyl-carrier protein] reductase: PHILAsVB114_03755.
Glutaryl-[acp] methyl ester => 3-Ketopimeloyl-[acp] methyl ester. Glutaryl-[acp] methyl ester + Malonyl-[acyl-carrier protein] <=> 3-Ketopimeloyl-[acp] methyl ester + CO2 + Acyl-carrier protein (R10119, EC 2.3.1.179). Catalysed by 3-oxoacyl-[acyl-carrier-protein] synthase II: PHILAsVB114_05235.
3-Ketopimeloyl-[acp] methyl ester => 3-Hydroxypimeloyl-[acp] methyl ester. 3-Ketopimeloyl-[acp] methyl ester + NADPH + H+ <=> 3-Hydroxypimeloyl-[acp] methyl ester + NADP+ (R10120, EC 1.1.1.100). Catalysed by 3-oxoacyl-[acyl-carrier protein] reductase: PHILAsVB114_03755.
Thiamin monophosphate => Thiamin diphosphate. ATP + Thiamin monophosphate <=> ADP + Thiamin diphosphate (R00617, EC 2.7.4.16). Catalysed by thiamine-monophosphate kinase: PHILAsVB114_02585.
2-Methoxy-6-all-trans-polyprenyl-1,4-benzoquinol => 5-Methoxy-2-methyl-3-(all-trans-polyprenyl)benzene-1,4-diol. S-Adenosyl-L-methionine + 2-Methoxy-6-all-trans-polyprenyl-1,4-benzoquinol <=> S-Adenosyl-L-homocysteine + 5-Methoxy-2-methyl-3-(all-trans-polyprenyl)benzene-1,4-diol (R09737, EC 2.1.1.201). Catalysed by demethylmenaquinone methyltransferase / 2-methoxy-6-polyprenyl-1,4-benzoquinol methylase: PHILAsVB114_06340.
D-Fructose 6-phosphate => D-Mannose 6-phosphate. D-Mannose 6-phosphate <=> D-Fructose 6-phosphate (R00772, EC 5.3.1.8). Catalysed by mannose-6-phosphate isomerase: PHILAsVB114_03090.
D-Mannose 1-phosphate => GDP-mannose. GTP + D-Mannose 1-phosphate <=> Diphosphate + GDP-mannose (R00885, EC 2.7.7.13). Catalysed by mannose-1-phosphate guanylyltransferase: PHILAsVB114_01840.
7,8-Dihydroneopterin => 6-(Hydroxymethyl)-7,8-dihydropterin. 7,8-Dihydroneopterin <=> Glycolaldehyde + 6-(Hydroxymethyl)-7,8-dihydropterin (R03504, EC 4.1.2.25). Catalysed by 7,8-dihydroneopterin aldolase/epimerase/oxygenase: PHILAsVB114_06510.
6-(Hydroxymethyl)-7,8-dihydropterin => Dihydropteroate. 6-(Hydroxymethyl)-7,8-dihydropterin + 4-Aminobenzoate <=> Dihydropteroate + H2O (R03066, EC 2.5.1.15). Catalysed by dihydropteroate synthase: PHILAsVB114_06515.
6-Hydroxymethyl-7,8-dihydropterin diphosphate => Dihydropteroate. 6-Hydroxymethyl-7,8-dihydropterin diphosphate + 4-Aminobenzoate <=> Diphosphate + Dihydropteroate (R03067, EC 2.5.1.15). Catalysed by dihydropteroate synthase: PHILAsVB114_06515.
Dihydropteroate => Dihydrofolate. ATP + Dihydropteroate + L-Glutamate <=> ADP + Orthophosphate + Dihydrofolate (R02237, EC 6.3.2.12, 6.3.2.17). Catalysed by dihydrofolate synthase / folylpolyglutamate synthase: PHILAsVB114_02175.
UDP-glucose => UDP-glucuronate. UDP-glucose + H2O + 2 NAD+ <=> UDP-glucuronate + 2 NADH + 2 H+ (R00286, EC 1.1.1.22). Catalysed by UDPglucose 6-dehydrogenase: PHILAsVB114_01675.
2-Oxo-3-hydroxy-4-phosphobutanoate <=> O-Phospho-4-hydroxy-L-threonine. O-Phospho-4-hydroxy-L-threonine + 2-Oxoglutarate <=> 2-Oxo-3-hydroxy-4-phosphobutanoate + L-Glutamate (R05085, EC 2.6.1.52). Catalysed by phosphoserine aminotransferase: PHILAsVB114_00815.
Pyridoxine phosphate => Pyridoxal phosphate. Pyridoxine phosphate + Oxygen <=> Hydrogen peroxide + Pyridoxal phosphate (R00278, EC 1.4.3.5). Catalysed by pyridoxamine 5'-phosphate oxidase: PHILAsVB114_00820.
3-Aminopropanal => beta-Alanine. 3-Aminopropanal + NAD+ + H2O <=> beta-Alanine + NADH + H+ (R00904, EC 1.2.1.3). Catalysed by aldehyde dehydrogenase (NAD+): PHILAsVB114_01615.
D-Ribose 5-phosphate + D-Glyceraldehyde 3-phosphate + L-Glutamine => Pyridoxal phosphate. D-Ribose 5-phosphate + D-Glyceraldehyde 3-phosphate + L-Glutamine <=> Pyridoxal phosphate + L-Glutamate + 3 H2O + Orthophosphate (R10089, EC 4.3.3.6). Catalysed by pyridoxal 5'-phosphate synthase pdxS subunit: PHILAsVB114_03155; pyridoxal 5'-phosphate synthase pdxT subunit: PHILAsVB114_03160.
Chorismate => 4-Amino-4-deoxychorismate. Chorismate + L-Glutamine <=> 4-Amino-4-deoxychorismate + L-Glutamate (R01716, EC 2.6.1.85). Catalysed by para-aminobenzoate synthetase component II: PHILAsVB114_00065; para-aminobenzoate synthetase component I: PHILAsVB114_03105.
Heme => Heme O. Heme + H2O + trans,trans-Farnesyl diphosphate <=> Heme O + Diphosphate (R07411, EC 2.5.1.141). Catalysed by heme o synthase: PHILAsVB114_06560.
Heme O => Heme A. Heme O + H2O + 2 Acceptor <=> Heme A + 2 Reduced acceptor (R07412, EC 1.17.99.9). Catalysed by heme a synthase: PHILAsVB114_03815.
GTP => 7,8-Dihydroneopterin 3'-triphosphate. GTP + H2O <=> 7,8-Dihydroneopterin 3'-triphosphate + Formate (R00424, EC 3.5.4.16). Catalysed by GTP cyclohydrolase IA: PHILAsVB114_06520.
NAD+ => NADP+. ATP + NAD+ <=> ADP + NADP+ (R00104, EC 2.7.1.23). Catalysed by NAD+ kinase: PHILAsVB114_03645.
Tetrahydrofolate <=> THF-L-glutamate. ATP + Tetrahydrofolate + L-Glutamate <=> ADP + Orthophosphate + THF-L-glutamate (R00942, EC 6.3.2.17). Catalysed by dihydrofolate synthase / folylpolyglutamate synthase: PHILAsVB114_02175.
Enzyme N6-(dihydrolipoyl)lysine <=> Enzyme N6-(lipoyl)lysine. Enzyme N6-(dihydrolipoyl)lysine + NAD+ <=> Enzyme N6-(lipoyl)lysine + NADH + H+ (R07618, EC 1.8.1.4). Catalysed by dihydrolipoyl dehydrogenase: PHILAsVB114_02965.
L-Methionine => S-Adenosyl-L-methionine. Orthophosphate + Diphosphate + S-Adenosyl-L-methionine <=> ATP + L-Methionine + H2O (R00177, EC 2.5.1.6). Catalysed by S-adenosylmethionine synthetase: PHILAsVB114_03340.
Cob(I)alamin => Cobamide coenzyme. ATP + Cob(I)alamin <=> Triphosphate + Cobamide coenzyme (R01492, EC 2.5.1.17). Catalysed by cob(I)alamin adenosyltransferase: PHILAsVB114_05720.
L-Cysteine => [Enzyme]-S-sulfanylcysteine. [Enzyme]-cysteine + L-Cysteine <=> [Enzyme]-S-sulfanylcysteine + L-Alanine (R07460, EC 2.8.1.7). Catalysed by cysteine desulfurase: PHILAsVB114_03005, PHILAsVB114_05190.
THF-polyglutamate <=> THF-polyglutamate. ATP + THF-polyglutamate(n) + L-Glutamate <=> ADP + Orthophosphate + THF-polyglutamate(n+1) (R04241, EC 6.3.2.17). Catalysed by dihydrofolate synthase / folylpolyglutamate synthase: PHILAsVB114_02175.

[Other genes on the map]
PHILAsVB114_06505: 2-amino-4-hydroxy-6-hydroxymethyldihydropteridine diphosphokinase [K00950; EC 2.7.6.3]

Name of this pathway: Biosynthesis of cofactors - Candidatus Planktophila limnetica
KEGG pathway plim01240
Class: Pathway map

[Modules complete in this genome]
Adenine ribonucleotide biosynthesis, IMP => ADP,ATP (M00049)
Pyrimidine ribonucleotide biosynthesis, UMP => UDP/UTP,CDP/CTP (M00052)
C1-unit interconversion, prokaryotes (M00140)
NAD biosynthesis, aspartate => quinolinate => NAD (M00115)
Coenzyme A biosynthesis, pantothenate => CoA (M00120)
Lipoic acid biosynthesis, plants and bacteria, octanoyl-ACP => dihydrolipoyl-E2/H (M00881)
Pyridoxal phosphate biosynthesis, R5P + glyceraldehyde-3P + glutamine => pyridoxal-P (M00916)
